2702.455 (emmamglass/bacterialvaginosis_interactions): Vitamin B6 metabolism
Organism: Gardnerella vaginalis
3 reactions and 2 genes.
The model file names no subsystems; reactions are grouped by the subsystem or pathway that their identifiers have in BiGG, VMH, KEGG or MetaCyc, so a group may be only a fragment of its pathway.
The model names genes by KEGG entries, such as gva:HMPREF0424_1019. These are probably homologs, not this organism's own genes.

1. O-Phospho-4-hydroxy-L-threonine phospho-lyase (adding water), EC 4.2.3.1
   4-(Phosphonooxy)-threonine + H2O => 4-Hydroxy-L-threonine + Phosphate  (cytosol)
   Genes: gva:HMPREF0424_1019

2. PYRIDOXINE-4-DEHYDROGENASE-RXN, EC 1.1.1.65
   Pyridoxol + NADP <=> Pyridoxal + NADPH + H+  (cytosol)
   Genes: gva:HMPREF0424_0214

3. ATP:pyridoxal 5'-phosphotransferase, EC 2.7.1.35
   ATP + Pyridoxal <=> ADP + Pyridoxal phosphate + H+  (cytosol)

Genes: gva:HMPREF0424_1019, gva:HMPREF0424_0214